# Cardiolipin Biosynthesis CL(10:0/19:iso/10:0/19:iso) (SMP0673028)

Organism: Escherichia coli str. K-12 substr. MG1655
Category: Metabolite Pathway / Metabolic
Propagated by homology from SMP0631264

## Description
Phospholipids are membrane components in E. coli. The major phospholipids of E. coli are phosphatidylethanolamine, phosphatidylglycerol, and cardiolipin. All phospholipids contain sn-glycerol-3-phosphate esterified with fatty acids at the sn-1 and sn-2 positions. The reaction starts from a glycerone phosphate (dihydroxyacetone phosphate) produced in glycolysis. The glycerone phosphate is transformed into an sn-glycerol 3-phosphate (glycerol 3 phosphate) by NADPH-driven glycerol-3-phosphate dehydrogenase. sn-Glycerol 3-phosphate is transformed to a 1-acyl-sn-glycerol 3-phosphate (lysophosphatidic acid). This can be achieved by an sn-glycerol-3-phosphate acyltransferase that interacts either with a long-chain acyl-CoA or with an acyl-[acp]. The 1-acyl-sn-glycerol 3-phosphate is transformed into a 1,2-diacyl-sn-glycerol 3-phosphate (phosphatidic acid) through a 1-acylglycerol-3-phosphate O-acyltransferase. This compound is then converted into a CPD-diacylglycerol through a CTP phosphatidate cytididyltransferase. CPD-diacylglycerol can be transformed either into an L-1-phosphatidylserine or an L-1-phosphatidylglycerol-phosphate through a phosphatidylserine synthase or a phosphatidylglycerophosphate synthase, respectively. The L-1-phosphatidylserine transforms into L-1-phosphatidylethanolamine through a phosphatidylserine decarboxylase. On the other hand, L-1-phosphatidylglycerol-phosphate gets transformed into an L-1-phosphatidyl-glycerol through a phosphatidylglycerophosphatase. These 2 products combine to produce a cardiolipin and an ethanolamine. The L-1 phosphatidyl-glycerol can also interact with cardiolipin synthase resulting in a glycerol and a cardiolipin.